Psychrobacter_sp_A19_bc63_testmultiplegenomes (TheMEMOLab/SalmonMicrobialGenomeAtlas_SMGA), a genome-scale metabolic model of an organism or community that the file does not name: subsystems with one or two reactions

Aminobenzoate degradation
- 4-nitrophenyl phosphate(2-) + H2O -> H+ + phosphate + 4-Hydroxynitrobenzene, p-Nitrophenol in the cytosol. 4-Nitrophenyl phosphate phosphohydrolase, encoded by Psychrobacter_sp._A19_bc63__testmultiplegenomes.RAST.CDS.3397 or Psychrobacter_sp._A19_bc63__testmultiplegenomes.RAST.CDS.942.

Pentose and glucuronate interconversions
- D-ribulose 5-phosphate(2-) <-> D-Arabinose 5-phosphate in the cytosol. arabinose-5-phosphate isomerase (EC 5.3.1.13), encoded by Psychrobacter_sp._A19_bc63__testmultiplegenomes.RAST.CDS.1487.
- H2O + 2 NAD+ + UDPglucose <-> 3 H+ + 2 NADH + UDP-D-glucuronate in the cytosol. UDPglucoseNAD+ oxidoreductase, encoded by Psychrobacter_sp._A19_bc63__testmultiplegenomes.RAST.CDS.1916 or Psychrobacter_sp._A19_bc63__testmultiplegenomes.RAST.CDS.7.

Caprolactam degradation
- H2O + hexano-6-lactone <-> 6-Hydroxyhexanoate + H+ in the cytosol. epsilon-Caprolactone lactonohydrolase, encoded by Psychrobacter_sp._A19_bc63__testmultiplegenomes.RAST.CDS.969.

Methane metabolism
- hydroxymethylglutathione + NAD+ <-> S-formylglutathionate(1-) + H+ + NADH in the cytosol. formaldehyde dehydrogenase (EC 1.1.1, 1.1.1.284), encoded by Psychrobacter_sp._A19_bc63__testmultiplegenomes.RAST.CDS.3337 or Psychrobacter_sp._A19_bc63__testmultiplegenomes.RAST.CDS.2636 or Psychrobacter_sp._A19_bc63__testmultiplegenomes.RAST.CDS.2635 or Psychrobacter_sp._A19_bc63__testmultiplegenomes.RAST.CDS.3338.
- S-(hydroxymethyl)glutathione(1-) + NADP+ <-> S-formylglutathionate(1-) + H+ + NADPH in the cytosol. S-(hydroxymethyl)glutathione:NADP+ oxidoreductase, encoded by Psychrobacter_sp._A19_bc63__testmultiplegenomes.RAST.CDS.2635 or Psychrobacter_sp._A19_bc63__testmultiplegenomes.RAST.CDS.3338 or Psychrobacter_sp._A19_bc63__testmultiplegenomes.RAST.CDS.3337 or Psychrobacter_sp._A19_bc63__testmultiplegenomes.RAST.CDS.2636.

Nucleotide sugar metabolism
- dTTP + D-Glucose 1-phosphate + H+ -> dTDP-glucose(2-) + Diphosphate in the cytosol. Glucose-1-Phosphate Thymidylyltransferase (EC 2.7.7.24), encoded by Psychrobacter_sp._A19_bc63__testmultiplegenomes.RAST.CDS.3713.
- dTDP-glucose(2-) -> dTDP-4-dehydro-6-deoxy-alpha-D-glucose(2-) + H2O in the cytosol. DTDPglucose 4, 6-Dehydratase (EC 4.2.1.46), encoded by Psychrobacter_sp._A19_bc63__testmultiplegenomes.RAST.CDS.3711.

Galactose metabolism
- D-Glucose 1-phosphate + H+ + UTP <-> Diphosphate + UDPglucose in the cytosol. UTP-Glucose-1-Phosphate Uridylyltransferase, encoded by Psychrobacter_sp._A19_bc63__testmultiplegenomes.RAST.CDS.12.
- UDPglucose <-> UDP-D-galactose(2-) in the cytosol. UDPglucose 4-Epimerase (EC 5.1.3.2), encoded by Psychrobacter_sp._A19_bc63__testmultiplegenomes.RAST.CDS.3708.

Tetrahydrobiopterin metabolism
- GTP + H2O -> 7,8-dihydroneopterin 3-triphosphate(4-) + Formate + H+ in the cytosol. GTP Cyclohydrolase I (EC 3.5.4.16), encoded by Psychrobacter_sp._A19_bc63__testmultiplegenomes.RAST.CDS.1583.
- 4a-hydroxytetrahydrobiopterin -> 6,7-dihydrobiopterin + H2O in the cytosol. Tetrahydrobiopterin-4A-Carbinolamine Dehydratase, encoded by Psychrobacter_sp._A19_bc63__testmultiplegenomes.RAST.CDS.44 or Psychrobacter_sp._A19_bc63__testmultiplegenomes.RAST.CDS.1834.

Miscellaneous
- CO2 + H2O <-> H+ + Bicarbonate in the cytosol. Carboxylic Acid Dissociation, encoded by Psychrobacter_sp._A19_bc63__testmultiplegenomes.RAST.CDS.204.

Inorganic ion metabolism
- Mercury + NADP+ <-> H+ + Hg2+ + NADPH in the cytosol. Hg:NADP+ oxidoreductase, encoded by Psychrobacter_sp._A19_bc63__testmultiplegenomes.RAST.CDS.1826 or Psychrobacter_sp._A19_bc63__testmultiplegenomes.RAST.CDS.1825 or Psychrobacter_sp._A19_bc63__testmultiplegenomes.RAST.CDS.1827.

Geraniol degradation
- 3-Hydroxy-3-(4-methylpent-3-en-1-yl)glutaryl-CoA <-> 7-Methyl-3-oxo-6-octenoyl-CoA + Acetate in the cytosol. 3-hydroxy-3-(4-methylpent-3-en-1-yl)glutaryl-CoA acetate-lyase, encoded by Psychrobacter_sp._A19_bc63__testmultiplegenomes.RAST.CDS.348.

Biosynthesis of siderophore group nonribosomal peptides
- H2O + Isochorismate -> 2,3-Dihydro-2,3-dihydroxybenzoate + Pyruvate in the cytosol. isochorismatase (EC 3.3.2.1), encoded by Psychrobacter_sp._A19_bc63__testmultiplegenomes.RAST.CDS.3598 or Psychrobacter_sp._A19_bc63__testmultiplegenomes.RAST.CDS.3018.

Oxidative phosphorylation
- H2O + Diphosphate -> H+ + 2 phosphate in the cytosol. Inorganic Diphosphatase (EC 3.6.1.1), encoded by Psychrobacter_sp._A19_bc63__testmultiplegenomes.RAST.CDS.1210.

Others
- NADP+ + Protein dithiol <-> H+ + NADPH + Protein disulfide in the cytosol. NADPH protein-disulfide oxidoreductase, encoded by Psychrobacter_sp._A19_bc63__testmultiplegenomes.RAST.CDS.230 or Psychrobacter_sp._A19_bc63__testmultiplegenomes.RAST.CDS.229.
- H2O + Peptide-L-methionine + Oxidized thioredoxin <-> Peptide-L-methionine (R)-S-oxide + Reduced thioredoxin in the cytosol. Peptide-methionine thioredoxin-disulfide S-oxidoreductase, encoded by Psychrobacter_sp._A19_bc63__testmultiplegenomes.RAST.CDS.1580 or Psychrobacter_sp._A19_bc63__testmultiplegenomes.RAST.CDS.1581 or Psychrobacter_sp._A19_bc63__testmultiplegenomes.RAST.CDS.2044 or Psychrobacter_sp._A19_bc63__testmultiplegenomes.RAST.CDS.1038 or Psychrobacter_sp._A19_bc63__testmultiplegenomes.RAST.CDS.1582.

Lipoate metabolism
- ATP + Lipoate <-> lipoyl-AMP(1-) + Diphosphate in the cytosol. RE1944 (EC 2.7.7.63, 6.3.1.20), encoded by Psychrobacter_sp._A19_bc63__testmultiplegenomes.RAST.CDS.137.

Selenoamino acid metabolism
- ATP + H2O + selenomethionine -> phosphate + Diphosphate + Se-Adenosylselenomethionine in the cytosol. Selenomethionine Adenosyltransferase (EC 2.5.1.6), encoded by Psychrobacter_sp._A19_bc63__testmultiplegenomes.RAST.CDS.2086.
- ATP + H2O + Selenide -> AMP + phosphate + Selenophosphate in the cytosol. Selenophosphate Synthase (EC 2.7.9.3), encoded by Psychrobacter_sp._A19_bc63__testmultiplegenomes.RAST.CDS.858.

Starch and sucrose metabolism
- D-Glucose 6-phosphate + UDPglucose -> H+ + alpha,alpha-Trehalose 6-phosphate + UDP in the cytosol. alpha,alpha-trehalose-phosphate synthase (UDP-forming) (EC 2.4.1.15), encoded by Psychrobacter_sp._A19_bc63__testmultiplegenomes.RAST.CDS.1695.
- H2O + alpha,alpha-Trehalose 6-phosphate -> phosphate + Trehalose in the cytosol. trehalose-phosphatase (EC 3.1.3.12), encoded by Psychrobacter_sp._A19_bc63__testmultiplegenomes.RAST.CDS.1696.

CoA catabolism
- N-[(R)-pantothenoyl]-L-cysteinate + ATP <-> N-((R)-4-Phosphopantothenoyl)-L-cysteine + ADP + H+ in the cytosol. ATP:Pantothenate 4-Phosphotransferase (EC 2.7.1.33), encoded by Psychrobacter_sp._A19_bc63__testmultiplegenomes.RAST.CDS.352 or Psychrobacter_sp._A19_bc63__testmultiplegenomes.RAST.CDS.353.